4-amino-2-methyl-5-diphosphomethylpyrimidine biosynthesis II in an organism or community that the file does not name
Subsystem of filtered-Reactions.tbl (DriesClose/Validation-PaRMMoSaHN), a genome-scale metabolic model of an organism or community that the file does not name. It holds 4 reactions and 2 genes.

reaction | equation | compartment | EC | gene rule | PMID
ATP:pyridoxal 5'-phosphotransferase | ATP + Pyridoxal → H+ + ADP + Pyridoxal phosphate | cytosol | 2.7.1.35 | KDHFCO_02410 | -
ATP:pyridoxine 5'-phosphotransferase | ATP + Pyridoxol → H+ + ADP + Pyridoxine phosphate | cytosol | 2.7.1.35 | KDHFCO_02410 | -
ATP:pyridoxal 5'-phosphotransferase | ATP + PM → H+ + ADP + Pyridoxamine phosphate | cytosol | 2.7.1.35 | KDHFCO_02410 | -
ATP:4-amino-2-methyl-5-phosphomethylpyrimidine phosphotransferase | H+ + ATP + 4-Amino-5-phosphomethyl-2-methylpyrimidine ⇌ ADP + 4-Amino-2-methyl-5-diphosphomethylpyrimidine | cytosol | 2.7.4.7 | KDHFCO_06345 | -

Genes: KDHFCO_02410, KDHFCO_06345